One subsystem of AGORA2 Enterobacter cloacae subsp cloacae ENHKU01, a genome-scale metabolic model of Enterobacter cloacae subsp cloacae ENHKU01, version 2.01: 83 reactions and 67 genes.

reaction | equation | compartment | EC | gene rule | PMID
2,3-Cyclic UMP 3-nucleotidohydrolase | 2,3-cyclic UMP(1-) + Water => 3-UMP(2-) + proton | cytosol | 3.1.4.16 | WP_014882254.1 or ECENHK_RS02350 | -
2,3-Cyclic CMP 3-nucleotidohydrolase | 2,3-Cyclic CMP + Water => 3-cmp + proton | cytosol | 3.1.4.16 | ECENHK_RS02350 or WP_014882254.1 | -
2,3-Cyclic AMP 3-nucleotidohydrolase | 2,3-Cyclic AMP + Water => 3-AMP(2-) + proton | cytosol | 3.1.4.16 | WP_014882254.1 or ECENHK_RS02350 | -
2,3-Cyclic GMP 3-nucleotidohydrolase | 2,3-Cyclic GMP + Water => 3-GMP + proton | cytosol | 3.1.4.16 | ECENHK_RS02350 or WP_014882254.1 | -
Adenylate Kinase | AMP + ATP <=> 2 ADP | cytosol | 2.7.4.3 | 1211025.3.1085_17.peg | -
adenylate kinase (Inorganic triphosphate) | AMP + triphosphate(5-) <=> ADP + Diphosphate | cytosol | 2.7.4.3 | WP_041163053.1 or adk [WP_006809841.1] or ECENHK_RS05525 | -
Adentylate Kinase (GTP) | AMP + GTP <=> ADP + GDP | cytosol | 2.7.4.10, 2.7.4.4 | 1211025.3.1085_17.peg | -
Adenylate Cyclase | ATP => 3,5-cyclic AMP(1-) + Diphosphate | cytosol | 4.6.1.1 | (ECENHK_RS19215 or ECENHK_RS21625 or WP_014885652.1) or (ECENHK_RS21625 or ECENHK_RS19215 or WP_014885652.1) | -
3, 5-Cyclic-Nucleotide Phosphodiesterase | 3,5-cyclic AMP(1-) + Water => AMP + proton | cytosol | 3.1.4.17, 3.1.4.53 | ECENHK_RS19140 | -
ADPribose Diphosphatase | ADPribose + Water => AMP + 2 proton + alpha-D-Ribose 5-phosphate | cytosol | 3.6.1.13 | ECENHK_RS19150 | -
AMP nucleosidase | AMP + Water => Adenine + alpha-D-Ribose 5-phosphate | cytosol | 3.2.2.4 | WP_014884456.1 or ECENHK_RS14575 | -
Purine-Nucleoside Phosphorylase (Adenosine) | Adenosine + hydrogenphosphate <=> Adenine + alpha-D-Ribose 1-phosphate | cytosol | 2.4.2.1 | (ECENHK_RS18925 or ECENHK_RS03460) or ECENHK_RS16165 or (WP_014884731.1 or WP_014882458.1) | -
Purine-Nucleoside Phosphorylase (Xanthosine) | hydrogenphosphate + xanthosine <=> alpha-D-Ribose 1-phosphate + Xanthine | cytosol | 2.4.2.-, 2.4.2.1 | (ECENHK_RS03460 or ECENHK_RS18925) or ECENHK_RS16165 or (WP_014884731.1 or WP_014882458.1) | -
Ap4A hydrolase | P(1),P(4)-bis(5-adenosyl) tetraphosphate(4-) + Water => 2 ADP + 2 proton | cytosol | 3.6.1.41 | ECENHK_RS03735 | -
3, 5-Bisphosphate Nucleotidase | Water + adenosine 3,5-bismonophosphate(4-) => AMP + hydrogenphosphate | cytosol | 3.1.3.7, 3.1.3.97 | ECENHK_RS02355 | -
3,5-Cyclic-nucleotide 5-nucleotidohydrolase | 3,5-Cyclic nucleotide + Water <=> Nucleoside 5-phosphate | cytosol | - | ECENHK_RS19140 | -
ATPcytidine 5-Phosphotransferase | ATP + Cytidine => ADP + CMP + proton | cytosol | 2.7.1.213, 2.7.1.48 | ECENHK_RS14890 or udk [WP_008500855.1] | -
cytidine kinase (GTP) | Cytidine + GTP => CMP + GDP + proton | cytosol | 2.7.1.213, 2.7.1.48 | ECENHK_RS14890 or udk [WP_008500855.1] | -
Cytidylate Kinase (CMP) | ATP + CMP <=> ADP + CDP | cytosol | 2.7.4.14, 2.7.4.25 | cmk [WP_013097305.1] or ECENHK_RS07830 | -
adenylate kinase (CTP) | AMP + CTP <=> ADP + CDP | cytosol | - | 1211025.3.1085_17.peg | -
Nucleoside-Diphosphate Kinase (ATP:CDP) | ATP + CDP <=> ADP + CTP | cytosol | 2.7.4.6 | ECENHK_RS16615 or ndk [WP_003860625.1] | -
dCTP deaminase | CTP + Water + proton => Ammonium + UTP | cytosol | 3.5.4.13 | ECENHK_RS14885 | -
CTP Synthase (NH3) | ATP + Ammonium + UTP => ADP + CTP + 2 proton + hydrogenphosphate | cytosol | 6.3.4.2 | (ECENHK_RS09050 or ECENHK_RS17995) or (ECENHK_RS19785 or WP_014885375.1) | -
ribonucleoside-triphosphate reductase (CTP) | CTP + Reduced thioredoxin => dCTP + Water + Oxidized thioredoxin | cytosol | 1.17.4.2 | ECENHK_RS02565 | -
adenylate kinase (dCTP) | AMP + dCTP <=> ADP + dCDP | cytosol | - | 1211025.3.1085_17.peg | -
Cytidylate Kinase (dCMP) | ATP + dCMP <=> ADP + dCDP | cytosol | 2.7.4.13, 2.7.4.14, 2.7.4.25 | cmk [WP_013097305.1] or ECENHK_RS07830 | -
Nucleoside-Diphosphate Kinase (ATP:dCDP) | ATP + dCDP <=> ADP + dCTP | cytosol | 2.7.4.6 | ECENHK_RS16615 or ndk [WP_003860625.1] | -
dCTP deaminase | dCTP + Water + proton => dUTP + Ammonium | cytosol | 3.5.4.13 | ECENHK_RS14885 | -
adenylate kinase (dUTP) | AMP + dUTP <=> ADP + dUDP | cytosol | - | 1211025.3.1085_17.peg | -
Nucleoside-Diphosphate Kinase (ATP:dUDP) | ATP + dUDP <=> ADP + dUTP | cytosol | 2.7.4.6 | ECENHK_RS16615 or ndk [WP_003860625.1] | -
ATP:dUMP Phosphotransferase | ATP + dUMP <=> ADP + dUDP | cytosol | 3.2.1.18 | (WP_014881977.1 or ECENHK_RS01835 or ECENHK_RS00655) or WP_014883388.1 | -
UTPcytidine 5-phosphotransferase | Cytidine + UTP => CMP + proton + UDP | cytosol | 2.7.1.48 | ECENHK_RS14890 or udk [WP_008500855.1] | -
Nucleoside-Diphosphate Kinase (ATP:UDP) | ATP + UDP <=> ADP + UTP | cytosol | 2.7.4.6 | 1211025.3.3280_16.peg | -
ribonucleoside-triphosphate reductase (UTP) | Reduced thioredoxin + UTP => dUTP + Water + Oxidized thioredoxin | cytosol | 1.17.4.2 | ECENHK_RS02565 | -
Uridine triphosphate:AMP phosphotransferase | AMP + UTP <=> ADP + UDP | cytosol | 2.7.4.10 | 1211025.3.1085_17.peg | -
Ribonucleoside-Diphosphate Reductase (CDP) | CDP + Reduced thioredoxin => dCDP + Water + Oxidized thioredoxin | cytosol | 1.17.4.1 | ECENHK_RS15435 or (ECENHK_RS17505 and ECENHK_RS17500 and ECENHK_RS17510) or ECENHK_RS15430 | -
Deoxyguanylate Kinase (dGMP:ATP) | ATP + dGMP <=> ADP + dGDP | cytosol | 2.7.4.12, 2.7.4.13, 2.7.4.8 | (WP_014881977.1 or ECENHK_RS00655 or ECENHK_RS01835) or (ECENHK_RS00655 or ECENHK_RS01835 or WP_014881977.1) | -
adenylate kinase (dGTP) | AMP + dGTP <=> ADP + dGDP | cytosol | - | 1211025.3.1085_17.peg | -
Nucleoside-Diphosphate Kinase (ATP:dGDP) | ATP + dGDP <=> ADP + dGTP | cytosol | 2.7.4.6 | ECENHK_RS16615 or ndk [WP_003860625.1] | -
Deoxyuridine Kinase (ATP:Deoxyuridine) | ATP + Deoxyuridine => ADP + dUMP + proton | cytosol | 2.7.1.145, 2.7.1.21 | (WP_014884166.1 or ECENHK_RS12970) or WP_014885032.1 | -
Thymidylate Synthase | dUMP + 5,10-Methylenetetrahydrofolate => 7,8-Dihydrofolate + dTMP | cytosol | 2.1.1.45 | 1211025.3.3586_20.peg | -
DTMP Kinase | ATP + dTMP => ADP + dTDP | cytosol | 2.7.4.12, 2.7.4.13, 2.7.4.9 | ECENHK_RS08795 or WP_014883388.1 | -
adenylate kinase (dTTP) | AMP + dTTP <=> ADP + dTDP | cytosol | - | 1211025.3.1085_17.peg | -
Nucleoside-Diphosphate Kinase (ATP:dTDP) | ATP + dTDP <=> ADP + dTTP | cytosol | 2.7.4.6 | ECENHK_RS16615 or ndk [WP_003860625.1] | -
Deoxyuridine Phosphorylase | Deoxyuridine + hydrogenphosphate <=> 2-Deoxy-D-ribose 1-phosphate + uracil | cytosol | 2.4.2.1, 2.4.2.2, 2.4.2.3, 2.4.2.4 | (ECENHK_RS03460 or ECENHK_RS18925) or (WP_014884731.1 or WP_014882458.1) | -
guanosine-5-triphosphate,3-diphosphate diphosphatase | Guanosine 3-diphosphate 5-triphosphate + Water => proton + hydrogenphosphate + Guanosine 3,5-bis(diphosphate) | cytosol | 3.6.1.40 | WP_014885671.1 or ECENHK_RS21745 | -
guanosine-3,5-bis(diphosphate) 3-diphosphatase | Water + Guanosine 3,5-bis(diphosphate) => GDP + Diphosphate | cytosol | 3.1.7.2 | ECENHK_RS00645 or ECENHK_RS18005 | -
Inosine hydrolase | Water + Inosine => Hypoxanthine + D-ribose | cytosol | 3.2.2.8 | ECENHK_RS06510 or WP_014881985.1 | -
Nucleoside-Diphosphate Kinase (ATP:GDP) | ATP + GDP <=> ADP + GTP | cytosol | 2.7.4.6 | ECENHK_RS16615 or ndk [WP_003860625.1] | -
Nucleoside-Diphosphate Kinase (ATP:DIDP) | ATP + dIDP <=> ADP + dITP(4-) | cytosol | 2.7.4.6 | ndk [WP_003860625.1] | -
ATP:nucleoside-phosphate phosphotransferase | ATP + Nucleoside phosphate <=> ADP + Nucleoside diphosphate | cytosol | - | ECENHK_RS01835 or ECENHK_RS00655 or WP_014881977.1 | -
5-Nucleotidase (dAMP) | dAMP(2-) + Water => 2-deoxyadenosine + hydrogenphosphate | cytosol | 3.1.3.5, 3.1.3.89 | ECENHK_RS05550 | -
Deoxyadenosine Deaminase | 2-deoxyadenosine + Water + proton => Deoxyinosine + Ammonium | cytosol | 3.5.4.4 | WP_014883584.1 or ECENHK_RS09900 | -
5-Nucleotidase (AMP) | AMP + Water => Adenosine + hydrogenphosphate | cytosol | 3.1.3.5 | ECENHK_RS05550 | -
Adenosine Kinase | Adenosine + ATP => ADP + AMP + proton | cytosol | 2.7.1.20, 2.7.1.74 | ECENHK_RS04025 or WP_014882554.1 | -
5-Nucleotidase (dGMP) | dGMP + Water => Deoxyguanosine + hydrogenphosphate | cytosol | 3.1.3.5, 3.1.3.89 | ECENHK_RS05550 | -
3, 5-Cyclic-Nucleotide Phosphodiesterase | 3,5-cyclic GMP(1-) + Water => GMP + proton | cytosol | 3.1.4.17, 3.1.4.35 | ECENHK_RS19140 | -
Guanylate Kinase (GMP:ATP) | ATP + GMP <=> ADP + GDP | cytosol | 2.7.4.8 | (WP_014881977.1 or ECENHK_RS01835 or ECENHK_RS00655) or (ECENHK_RS00655 or ECENHK_RS01835 or WP_014881977.1) | -
guanylate kinase (GMPdATP) | dATP + GMP <=> dADP + GDP | cytosol | 2.7.4.8 | ECENHK_RS01835 or ECENHK_RS00655 or WP_014881977.1 | -
adenylate kinase (dATP) | AMP + dATP <=> ADP + dADP | cytosol | - | 1211025.3.1085_17.peg | -
Nucleoside-Diphosphate Kinase (ATP:dADP) | ATP + dADP <=> ADP + dATP | cytosol | 2.7.4.6 | ECENHK_RS16615 or ndk [WP_003860625.1] | -
ATP:AMP Phosphotransferase Ec:2.7.4.11 | ATP + dAMP(2-) <=> ADP + dADP | cytosol | 2.7.4.11 | adk [WP_006809841.1] or WP_041163053.1 or ECENHK_RS05525 | -
GMP Reductase | GMP + 2 proton + Nicotinamide adenine dinucleotide phosphate - reduced => IMP + Nicotinamide adenine dinucleotide phosphate + Ammonium | cytosol | 1.7.1.7 | 1211025.3.789.peg | -
Adenylosuccinate Synthase | L-aspartate + GTP + IMP => N6-(1,2-Dicarboxyethyl)-AMP + GDP + 2 proton + hydrogenphosphate | cytosol | 6.3.4.4 | 1211025.3.421.peg | -
IMP Dehydrogenase | Water + IMP + Nicotinamide adenine dinucleotide => proton + Nicotinamide adenine dinucleotide - reduced + Xanthosine 5-phosphate | cytosol | 1.1.1.205 | 1211025.3.3265_19.peg | -
GMP Synthase | ATP + L-glutamine + Water + Xanthosine 5-phosphate => AMP + L-glutamate + GMP + 2 proton + Diphosphate | cytosol | 6.3.5.2 | 1211025.3.3266_17.peg | -
5-Nucleotidase (GMP) | GMP + Water => Guanosine + hydrogenphosphate | cytosol | 3.1.3.5 | ECENHK_RS05550 | -
Guanosine ribohydrolase | Guanosine + Water => Guanine + D-ribose | cytosol | 3.2.2.1 | ECENHK_RS06510 | -
guanosine kinase | ATP + Guanosine => ADP + GMP + proton | cytosol | 2.7.1.73 | ECENHK_RS05535 | -
Guanosine Aminohydrolase | Guanosine + Water + proton <=> Ammonium + xanthosine | cytosol | 3.5.4.15 | ECENHK_RS14675 | -
Xanthosine hydrolase | Water + xanthosine => D-ribose + Xanthine | cytosol | 3.2.2.8 | ECENHK_RS06510 | -
5-Nucleotidase (XMP) | Water + Xanthosine 5-phosphate => hydrogenphosphate + xanthosine | cytosol | 3.1.3.5 | ECENHK_RS05550 | -
Ribonucleoside-Diphosphate Reductase (ADP) | ADP + Reduced thioredoxin => dADP + Water + Oxidized thioredoxin | cytosol | 1.17.4.1 | ECENHK_RS15435 or (ECENHK_RS17510 and ECENHK_RS17505 and ECENHK_RS17500) or ECENHK_RS15430 | -
Ribonucleoside-Diphosphate Reductase (GDP) | GDP + Reduced thioredoxin => dGDP + Water + Oxidized thioredoxin | cytosol | 1.17.4.1 | ECENHK_RS15435 or (ECENHK_RS17505 and ECENHK_RS17500 and ECENHK_RS17510) or ECENHK_RS15430 | -
Ribonucleoside-Diphosphate Reductase (UDP) | Reduced thioredoxin + UDP => dUDP + Water + Oxidized thioredoxin | cytosol | 1.17.4.1 | ECENHK_RS15435 or (ECENHK_RS17500 and ECENHK_RS17505 and ECENHK_RS17510) or ECENHK_RS15430 | -
ribonucleoside-triphosphate reductase (ATP) | ATP + Reduced thioredoxin => dATP + Water + Oxidized thioredoxin | cytosol | 1.17.4.2 | ECENHK_RS02565 | -
ribonucleoside-triphosphate reductase (GTP) | GTP + Reduced thioredoxin => dGTP + Water + Oxidized thioredoxin | cytosol | 1.17.4.2 | ECENHK_RS02565 | -
Sulfate Adenylyltransferase | ATP + proton + sulfate => 5-adenylyl sulfate(2-) + Diphosphate | cytosol | 2.7.7.4 | 1211025.3.3535_9.peg or 1211025.3.3536_10.peg | -
Adenylyl-Sulfate Kinase | 5-adenylyl sulfate(2-) + ATP => ADP + proton + Phosphoadenosine phosphosulfate | cytosol | 2.7.1.25 | 1211025.3.3534.peg | -
Thymidine Kinase (ATP:Thymidine) | ATP + Thymidine => ADP + dTMP + proton | cytosol | 2.7.1.145, 2.7.1.21 | (WP_014884166.1 or ECENHK_RS12970) or WP_014885032.1 | -
UMP Kinase | ATP + UMP <=> ADP + UDP | cytosol | 2.7.4.14, 2.7.4.22, 2.7.4.4 | (ECENHK_RS05525 or WP_041163053.1 or adk [WP_006809841.1]) or (ECENHK_RS00655 or ECENHK_RS01835 or WP_014881977.1) | -
ITPcytidine 5-phosphotransferase | Cytidine + ITP(3-) => CMP + proton + IDP(3-) | cytosol | 2.7.4.14 | ECENHK_RS07830 or cmk [WP_013097305.1] | -
Nucleoside-Diphosphate Kinase (ATP:IDP) | ATP + IDP(3-) <=> ADP + ITP(3-) | cytosol | 2.7.4.6 | ECENHK_RS16615 or ndk [WP_003860625.1] | -

Subsystem: Nucleotide interconversion